Lactobacillus agilis DSM 20509 (Tjmoutinho/Lactobacillus): Pyrimidine metabolism
Organism: Ligilactobacillus agilis DSM 20509
39 reactions and 33 genes.
The model file names no subsystems; reactions are grouped by the subsystem or pathway that their identifiers have in BiGG, VMH, KEGG or MetaCyc, so a group may be only a fragment of its pathway.

- ATP + CMP + H+ ⇌ ADP + CDP in the cytosol. ATP:CMP phosphotransferase (EC 2.7.4.14, 2.7.4.25), encoded by 1423718_._3_._peg_._1012.
- CDP + trdrd → H2O + dCDP + trdox in the cytosol. 2'-Deoxycytidine diphosphate:oxidized-thioredoxin 2'-oxidoreductase (EC 1.17.4.1), encoded by 1423718_._3_._peg_._545 and 1423718_._3_._peg_._546 and 1423718_._3_._peg_._547.
- ATP + H+ + dCMP ⇌ ADP + dCDP in the cytosol. ATP:dCMP phosphotransferase (EC 2.7.4.14, 2.7.4.25), encoded by 1423718_._3_._peg_._1012.
- NADPH + H+ + trdox ⇌ NADP + trdrd in the cytosol. NADPH:oxidized-thioredoxin oxidoreductase (EC 1.6.4.5, 1.8.1.9), encoded by 1423718_._3_._peg_._513 or 1423718_._3_._peg_._696.
- CTP + trdrd → H2O + dCTP + trdox in the cytosol. 2'-Deoxyuridine 5'-triphosphate:oxydized-thioredoxin 2'-oxidoreductase (EC 1.17.4.2), encoded by 1423718_._3_._peg_._318.
- UTP + trdrd → H2O + dUTP + trdox in the cytosol. 2'-Deoxyuridine 5'-triphosphate:oxydized-thioredoxin 2'-oxidoreductase (EC 1.17.4.2), encoded by 1423718_._3_._peg_._318.
- H2O + dUTP → PPi + 2 H+ + dUMP in the cytosol. dUTP nucleotidohydrolase (EC 3.6.1.19, 3.6.1.23), encoded by 1423718_._3_._peg_._189 or 1423718_._3_._peg_._772.
- ATP + Deoxyuridine ⇌ ADP + H+ + dUMP in the cytosol. ATP:deoxyuridine 5'-phosphotransferase (EC 2.7.1.21), encoded by 1423718_._3_._peg_._1787.
- ATP + H+ + dUMP ⇌ ADP + dUDP in the cytosol. ATP:dUMP phosphotransferase (EC 2.7.4.4, 2.7.4.9), encoded by 1423718_._3_._peg_._386.
- H2O + dUMP → Phosphate + Deoxyuridine in the cytosol. 2'-Deoxyuridine 5'-monophosphate phosphohydrolase (EC 3.1.3.5), encoded by 1423718_._3_._peg_._1623.
- 5-10-Methylenetetrahydrofolate + dUMP → dTMP + Dihydrofolate in the cytosol. 5,10-Methylenetetrahydrofolate:dUMP C-methyltransferase (EC 2.1.1.45), encoded by 1423718_._3_._peg_._1058.
- H2O + dTMP → Phosphate + Thymidine in the cytosol. Thymidylate 5'-phosphohydrolase (EC 3.1.3.35, 3.1.3.5), encoded by 1423718_._3_._peg_._1623.
- ATP + Thymidine ⇌ ADP + H+ + dTMP in the cytosol. ATP:thymidine 5'-phosphotransferase (EC 2.7.1.21), encoded by 1423718_._3_._peg_._1787.
- ATP + H+ + dTMP ⇌ ADP + dTDP in the cytosol. ATP:dTMP phosphotransferase (EC 2.7.4.12, 2.7.4.13, 2.7.4.9), encoded by 1423718_._3_._peg_._555.
- UDP + trdrd → H2O + dUDP + trdox in the cytosol. 2'-Deoxyuridine 5'-diphosphate:oxidized-thioredoxin 2'-oxidoreductase (EC 1.17.4.1), encoded by 1423718_._3_._peg_._545 and 1423718_._3_._peg_._546 and 1423718_._3_._peg_._547.
- H2O + dCMP → Phosphate + Deoxycytidine in the cytosol. 2'-Deoxycytidine 5'-monophosphate phosphohydrolase (EC 3.1.3.-, 3.1.3.5), encoded by 1423718_._3_._peg_._1623.
- H2O + H+ + Deoxycytidine → NH3 + Deoxyuridine in the cytosol. Deoxycytidine aminohydrolase (EC 3.5.4.14, 3.5.4.5), encoded by 1423718_._3_._peg_._117.
- H2O + H+ + dCMP → NH3 + dUMP in the cytosol. dCMP aminohydrolase (EC 3.5.4.12), encoded by 1423718_._3_._peg_._1697.
- PRPP + Orotate → PPi + H+ + Orotidylic acid in the cytosol. Orotidine-5'-phosphate:diphosphate phospho-alpha-D-ribosyl-transferase (EC 2.4.2.10), encoded by 1423718_._3_._peg_._1299 or 1423718_._3_._peg_._591.
- H+ + Orotidylic acid → CO2 + UMP in the cytosol. orotidine-5'-phosphate carboxy-lyase (UMP-forming) (EC 4.1.1.23), encoded by 1423718_._3_._peg_._1298.
- H2O + UMP → Phosphate + Uridine in the cytosol. Uridine 5'-monophosphate phosphohydrolase (EC 3.1.3.5), encoded by 1423718_._3_._peg_._1623.
- Phosphate + Uridine ⇌ Uracil + Ribose 1-phosphate in the cytosol. Uridine:phosphate alpha-D-ribosyltransferase (EC 2.4.2.2, 2.4.2.3), encoded by 1423718_._3_._peg_._564.
- Uracil + ribose-5-phosphate → H2O + Pseudouridine 5'-phosphate in the cytosol. uracil hydro-lyase (adding D-ribose 5-phosphate;pseudouridine-5'-phosphate-forming) (EC 3.2.-.-, 4.2.1.70), encoded by 1423718_._3_._peg_._1290 and 1423718_._3_._peg_._1834 and 1423718_._3_._peg_._686.
- Uracil + PRPP → PPi + H+ + UMP in the cytosol. UMP:diphosphate phospho-alpha-D-ribosyltransferase (EC 2.4.2.9), encoded by 1423718_._3_._peg_._1291 and 1423718_._3_._peg_._1791.
- GTP + Uridine ⇌ GDP + H+ + UMP in the cytosol. GTP:uridine 5'-phosphotransferase (EC 2.7.1.48), encoded by 1423718_._3_._peg_._1217.
- ATP + H+ + UMP ⇌ ADP + UDP in the cytosol. ATP:UMP phosphotransferase (EC 2.7.4.14, 2.7.4.22, 2.7.4.4), encoded by 1423718_._3_._peg_._289 or 1423718_._3_._peg_._386.
- ATP + Uridine ⇌ ADP + H+ + UMP in the cytosol. ATP:uridine 5'-phosphotransferase (EC 2.7.1.48), encoded by 1423718_._3_._peg_._1217.
- ITP + Uridine ⇌ H+ + IDP + UMP in the cytosol. ITP:uridine 5'-phosphotransferase (EC 2.7.1.48), encoded by 1423718_._3_._peg_._1217.
- ITP + Cytidine ⇌ CMP + H+ + IDP in the cytosol. ITP:cytidine 5'-phosphotransferase (EC 2.7.1.48), encoded by 1423718_._3_._peg_._1012.
- H2O + S-Dihydroorotate ⇌ H+ + N-Carbamoyl-L-aspartate in the cytosol. (S)-Dihydroorotate amidohydrolase (EC 3.5.2.3), encoded by 1423718_._3_._peg_._1294.
- H2O + CMP → Phosphate + Cytidine in the cytosol. Cytidine-5'-monophosphate phosphohydrolase (EC 3.1.3.5, 3.1.3.91), encoded by 1423718_._3_._peg_._1623.
- GTP + Cytidine ⇌ GDP + CMP + H+ in the cytosol. GTP:cytidine 5'-phosphotransferase (EC 2.7.1.-, 2.7.1.48), encoded by 1423718_._3_._peg_._1217.
- ATP + Cytidine ⇌ ADP + CMP + H+ in the cytosol. ATP:cytidine 5'-phosphotransferase (EC 2.7.1.-, 2.7.1.213, 2.7.1.48), encoded by 1423718_._3_._peg_._1217.
- UTP + Cytidine ⇌ UDP + CMP + H+ in the cytosol. UTP:cytidine 5'-phosphotransferase (EC 2.7.1.48), encoded by 1423718_._3_._peg_._1217.
- H2O + H+ + Cytidine → NH3 + Uridine in the cytosol. Cytidine aminohydrolase (EC 3.5.4.5), encoded by 1423718_._3_._peg_._117.
- H2O + ATP + L-Glutamine + UTP → ADP + Phosphate + L-Glutamate + CTP + 2 H+ in the cytosol. UTP:L-glutamine amido-ligase (ADP-forming) (EC 6.3.4.2), encoded by 1423718_._3_._peg_._60 or 1423718_._3_._peg_._2111.
- ATP + NH3 + UTP ⇌ ADP + Phosphate + CTP + 2 H+ in the cytosol. UTP:ammonia ligase(ADP-forming) (EC 6.3.4.2), encoded by 1423718_._3_._peg_._60 or 1423718_._3_._peg_._2111.
- H2O + 2 ATP + L-Glutamine + H2CO3 → 2 ADP + Phosphate + L-Glutamate + 2 H+ + Carbamoylphosphate in the cytosol. hydrogen-carbonate:L-glutamine amido-ligase (ADP-forming, carbamate-phosphorylating) (EC 6.3.5.5), encoded by 1423718_._3_._peg_._1295 and 1423718_._3_._peg_._1296.
- L-Aspartate + Carbamoylphosphate → Phosphate + H+ + N-Carbamoyl-L-aspartate in the cytosol. Carbamoyl-phosphate:L-aspartate carbamoyltransferase (EC 2.1.3.2), encoded by 1423718_._3_._peg_._1293.